A KEGG organism pathway
Organism: Geobacillus thermoleovorans CCB_US3_UF5 (Prokaryotes > Bacteria > Bacilli > Geobacillus)
Projected from a reference pathway through KEGG orthologs, so not all of it need apply to this organism.
Only part of this genome's gene assignments is listed here.

[Reaction sequence 1]
(1) ADP => dADP. dADP + Thioredoxin disulfide + H2O <=> Thioredoxin + ADP (R02017, EC 1.17.4.1). Catalysed by ribonucleoside-diphosphate reductase alpha chain: GTCCBUS3UF5_10820, GTCCBUS3UF5_27310; ribonucleoside-diphosphate reductase beta chain: GTCCBUS3UF5_10830, GTCCBUS3UF5_31160.
(2) dADP <=> dATP. ATP + dADP <=> ADP + dATP (R01137, EC 2.7.4.6). Catalysed by nucleoside-diphosphate kinase: GTCCBUS3UF5_24970.
(3) New starting compound: GDP => dGDP. dGDP + Thioredoxin disulfide + H2O <=> GDP + Thioredoxin (R02019, EC 1.17.4.1). Catalysed by ribonucleoside-diphosphate reductase alpha chain: GTCCBUS3UF5_10820, GTCCBUS3UF5_27310; ribonucleoside-diphosphate reductase beta chain: GTCCBUS3UF5_10830, GTCCBUS3UF5_31160.
(4) dGDP <=> dGTP. ATP + dGDP <=> ADP + dGTP (R01857, EC 2.7.4.6). Catalysed by nucleoside-diphosphate kinase: GTCCBUS3UF5_24970.
(5) New starting compound: CDP => dCDP. dCDP + Thioredoxin disulfide + H2O <=> Thioredoxin + CDP (R02024, EC 1.17.4.1). Catalysed by ribonucleoside-diphosphate reductase alpha chain: GTCCBUS3UF5_10820, GTCCBUS3UF5_27310; ribonucleoside-diphosphate reductase beta chain: GTCCBUS3UF5_10830, GTCCBUS3UF5_31160.
(6) dCDP => dCTP. ATP + dCDP <=> ADP + dCTP (R02326, EC 2.7.4.6). Catalysed by nucleoside-diphosphate kinase: GTCCBUS3UF5_24970.
(7) New starting compound: UDP => dUDP. dUDP + Thioredoxin disulfide + H2O <=> Thioredoxin + UDP (R02018, EC 1.17.4.1). Catalysed by ribonucleoside-diphosphate reductase alpha chain: GTCCBUS3UF5_10820, GTCCBUS3UF5_27310; ribonucleoside-diphosphate reductase beta chain: GTCCBUS3UF5_10830, GTCCBUS3UF5_31160.
(8) dUDP => dUTP. ATP + dUDP <=> ADP + dUTP (R02331, EC 2.7.4.6). Catalysed by nucleoside-diphosphate kinase: GTCCBUS3UF5_24970.

[Reaction sequence 2 (genes listed for only part of it)]
(1) IMP => N6-(1,2-Dicarboxyethyl)-AMP. Reaction R01135.
(2) N6-(1,2-Dicarboxyethyl)-AMP => AMP. Reaction R01083.
(3) AMP <=> ADP. ATP + AMP <=> 2 ADP (R00127, EC 2.7.4.3). Catalysed by adenylate kinase: GTCCBUS3UF5_1420.
(4) ADP <=> ATP. ATP + NDP <=> ADP + Nucleoside triphosphate (R00331, EC 2.7.4.6). Catalysed by nucleoside-diphosphate kinase: GTCCBUS3UF5_24970.

[Reaction sequence 3 (genes listed for only part of it)]
(1) IMP => Xanthosine 5'-phosphate. Reaction R01130.
(2) Xanthosine 5'-phosphate => GMP. Reaction R01230 or R01231.
(3) GMP <=> GDP. ATP + GMP <=> ADP + GDP (R00332, EC 2.7.4.8). Catalysed by guanylate kinase: GTCCBUS3UF5_13550.
(4) GDP <=> GTP. ATP + GDP <=> ADP + GTP (R00330, EC 2.7.4.6). Catalysed by nucleoside-diphosphate kinase: GTCCBUS3UF5_24970.

[Further reactions]
  5-Phospho-alpha-D-ribose 1-diphosphate + L-Glutamine => 5-Phosphoribosylamine. 5-Phosphoribosylamine + Diphosphate + L-Glutamate <=> L-Glutamine + 5-Phospho-alpha-D-ribose 1-diphosphate + H2O (R01072, EC 2.4.2.14). Catalysed by amidophosphoribosyltransferase: GTCCBUS3UF5_3510.
  5'-Phosphoribosylglycinamide => 5'-Phosphoribosyl-N-formylglycinamide. 10-Formyltetrahydrofolate + 5'-Phosphoribosylglycinamide <=> Tetrahydrofolate + 5'-Phosphoribosyl-N-formylglycinamide (R04325, EC 2.1.2.2). Catalysed by phosphoribosylglycinamide formyltransferase 1: GTCCBUS3UF5_3530.
  5'-Phosphoribosyl-N-formylglycinamide => 2-(Formamido)-N1-(5'-phosphoribosyl)acetamidine. ATP + 5'-Phosphoribosyl-N-formylglycinamide + L-Glutamine + H2O <=> ADP + Orthophosphate + 2-(Formamido)-N1-(5'-phosphoribosyl)acetamidine + L-Glutamate (R04463, EC 6.3.5.3). Catalysed by phosphoribosylformylglycinamidine synthase subunit PurQ / glutaminase: GTCCBUS3UF5_3490.
  1-(5-Phospho-D-ribosyl)-5-amino-4-imidazolecarboxylate <=> 1-(5'-Phosphoribosyl)-5-amino-4-(N-succinocarboxamide)-imidazole. ATP + 1-(5-Phospho-D-ribosyl)-5-amino-4-imidazolecarboxylate + L-Aspartate <=> ADP + Orthophosphate + 1-(5'-Phosphoribosyl)-5-amino-4-(N-succinocarboxamide)-imidazole (R04591, EC 6.3.2.6). Catalysed by phosphoribosylaminoimidazole-succinocarboxamide synthase: GTCCBUS3UF5_3470.
  Adenosine => Inosine. Adenosine + H2O <=> Inosine + Ammonia (R01560, EC 3.5.4.4). Catalysed by purine-nucleoside/S-methyl-5'-thioadenosine phosphorylase / adenosine deaminase: GTCCBUS3UF5_13170.
  Inosine <=> Hypoxanthine. Inosine + Orthophosphate <=> Hypoxanthine + alpha-D-Ribose 1-phosphate (R01863, EC 2.4.2.1). Catalysed by purine-nucleoside/S-methyl-5'-thioadenosine phosphorylase / adenosine deaminase: GTCCBUS3UF5_13170.
  Guanosine <=> Guanine. Guanosine + Orthophosphate <=> Guanine + alpha-D-Ribose 1-phosphate (R02147, EC 2.4.2.1). Catalysed by purine-nucleoside/S-methyl-5'-thioadenosine phosphorylase / adenosine deaminase: GTCCBUS3UF5_13170.
  Adenine => Hypoxanthine. Adenine + H2O <=> Hypoxanthine + Ammonia (R01244, EC 3.5.4.2). Catalysed by adenine deaminase: GTCCBUS3UF5_3580.
  dAMP <=> dADP. ATP + dAMP <=> ADP + dADP (R01547, EC 2.7.4.3). Catalysed by adenylate kinase: GTCCBUS3UF5_1420.
  Adenosine <=> Adenine. Adenosine + Orthophosphate <=> Adenine + alpha-D-Ribose 1-phosphate (R01561, EC 2.4.2.1). Catalysed by purine-nucleoside/S-methyl-5'-thioadenosine phosphorylase / adenosine deaminase: GTCCBUS3UF5_13170.
  dGMP <=> dGDP. ATP + dGMP <=> ADP + dGDP (R02090, EC 2.7.4.8). Catalysed by guanylate kinase: GTCCBUS3UF5_13550.
  dZMP => dZDP. dZMP + ATP <=> dZDP + ADP (R12852, EC 2.7.4.8). Catalysed by guanylate kinase: GTCCBUS3UF5_13550.
  dZDP => dZTP. dZDP + ATP <=> dZTP + ADP (R12853, EC 2.7.4.6). Catalysed by nucleoside-diphosphate kinase: GTCCBUS3UF5_24970.
  GTP => Guanosine 3'-diphosphate 5'-triphosphate. ATP + GTP <=> AMP + Guanosine 3'-diphosphate 5'-triphosphate (R00429, EC 2.7.6.5). Catalysed by GTP diphosphokinase / guanosine-3',5'-bis(diphosphate) 3'-diphosphatase: GTCCBUS3UF5_29020.
  Guanosine 3',5'-bis(diphosphate) <=> GDP. Guanosine 3',5'-bis(diphosphate) + H2O <=> GDP + Diphosphate (R00336, EC 3.1.7.2). Catalysed by GTP diphosphokinase / guanosine-3',5'-bis(diphosphate) 3'-diphosphatase: GTCCBUS3UF5_29020.
  ITP => IDP. ITP + H2O <=> IDP + Orthophosphate (R00719, EC 3.6.1.73). Catalysed by inosine/xanthosine triphosphatase: GTCCBUS3UF5_31730.
  IDP <=> ITP. ATP + IDP <=> ADP + ITP (R00722, EC 2.7.4.6). Catalysed by nucleoside-diphosphate kinase: GTCCBUS3UF5_24970.
  ADP-ribose => D-Ribose 5-phosphate. ADP-ribose + H2O <=> AMP + D-Ribose 5-phosphate (R01054, EC 3.6.1.13, 3.6.1.-). Catalysed by ADP-ribose diphosphatase: GTCCBUS3UF5_26170.
  alpha-D-Ribose 1-phosphate <=> D-Ribose 5-phosphate (R01057, EC 5.4.2.2). Catalysed by phosphoglucomutase: GTCCBUS3UF5_6280; phosphomannomutase / phosphoglucomutase: GTCCBUS3UF5_4640.
  dIDP <=> dITP. ATP + dIDP <=> ADP + dITP (R03530, EC 2.7.4.6). Catalysed by nucleoside-diphosphate kinase: GTCCBUS3UF5_24970.
  Adenylyl sulfate => 3'-Phosphoadenylyl sulfate. ATP + Adenylyl sulfate <=> ADP + 3'-Phosphoadenylyl sulfate (R00509, EC 2.7.1.25). Catalysed by adenylylsulfate kinase: GTCCBUS3UF5_5250.

Name of this pathway: Purine metabolism - Geobacillus thermoleovorans CCB_US3_UF5
KEGG pathway gte00230
Class: Metabolism > Nucleotide metabolism

[Modules complete in this genome]
  De novo purine biosynthesis, PRPP + glutamine => IMP (M00048)
  Adenine ribonucleotide biosynthesis, IMP => ADP,ATP (M00049)
  Deoxyribonucleotide biosynthesis, ADP/GDP/CDP/UDP => dATP/dGTP/dCTP/dUTP (M00053)
